Glycerophospholipid metabolism in Clostridium autoethanogenum
Subsystem of 84023.0 (lanl/friendlyNets), a genome-scale metabolic model of Clostridium autoethanogenum. It holds 5 reactions and 2 genes.
The model file names no subsystems; reactions are grouped by the subsystem or pathway that their identifiers have in BiGG, VMH, KEGG or MetaCyc, so a group may be only a fragment of its pathway.

1. sn-Glycero-3-phosphocholine glycerophosphohydrolase (rxn00758_c0), EC 3.1.4.2, 3.1.4.46
   Glycerophosphocholine + H2O → Choline + H+ + Glycerol-3-phosphate  (cytosol)
   Genes: WP_029170036.1

2. sn-Glycerol-3-phosphate:NADP+ 2-oxidoreductase (rxn00612_c0), EC 1.1.1.94
   NADP + Glycerol-3-phosphate ⇌ NADPH + H+ + Glycerone-phosphate  (cytosol)
   Genes: WP_023163102.1

3. sn-Glycerol-3-phosphate:NAD+ 2-oxidoreductase (rxn00611_c0), EC 1.1.1.8, 1.1.1.94
   NAD + Glycerol-3-phosphate ⇌ NADH + H+ + Glycerone-phosphate  (cytosol)
   Genes: WP_023163102.1

4. CTP:sn-glycerol-3-phosphate cytidylyltransferase (rxn00621_c0), EC 2.7.7.39
   CTP + Glycerol-3-phosphate → PPi + CDPglycerol  (cytosol)

5. sn-Glycero-3-phosphoethanolamine glycerophosphohydrolase (rxn01073_c0), EC 3.1.4.2, 3.1.4.46
   Glycerophosphoethanolamine + H2O → Aminoethanol + H+ + Glycerol-3-phosphate  (cytosol)
   Genes: WP_029170036.1

Genes: WP_023163102.1, WP_029170036.1